Vitamin B6 metabolism in Escherichia coli IAI1
Subsystem of AGORA2 Escherichia coli IAI1, a genome-scale metabolic model of Escherichia coli IAI1, version 2.01. It holds 15 reactions and 19 genes.

- D-Erythrose 4-phosphate + H2O + NAD+ ⇌ 4-Phospho-D-erythronate + 2 H+ + NADH in the cytosol. Erythrose 4-phosphate dehydrogenase (EC 1.2.1.72), encoded by 585034.5.1397.peg.
- 4-Phospho-D-erythronate + NAD+ ⇌ H+ + NADH + 2-Oxo-3-hydroxy-4-phosphobutanoate in the cytosol. Erythronate 4-phosphate (4per) dehydrogenase (EC 1.1.1.290), encoded by 585034.5.2362_3.peg.
- L-glutamate + 2-Oxo-3-hydroxy-4-phosphobutanoate ⇌ 2-Oxoglutarate + O-Phospho-4-hydroxy-L-threonine in the cytosol. O-Phospho-4-hydroxy-L-threonine:2-oxoglutarate aminotransferase (EC 2.6.1.52), encoded by 585034.5.933.peg.
- H2O + O-Phospho-4-hydroxy-L-threonine → 4-Hydroxy-L-threonine + phosphate in the cytosol. 4-Hydroxy-L-threonine synthase (EC 4.2.3.1), encoded by ECIAI1_RS00020 or WP_000781063.1.
- NAD+ + O-Phospho-4-hydroxy-L-threonine ⇌ 2-Amino-3-oxo-4-phosphonooxybutyrate + H+ + NADH in the cytosol. NAD-dependent threonine 4-phosphate dehydrogenase (EC 1.1.1.262), encoded by 585034.5.54_6.peg.
- 2-Amino-3-oxo-4-phosphonooxybutyrate + H+ → 3-Amino-2-oxopropyl phosphate + CO2 in the cytosol. 4-hydroxythreonine-4-phosphate dehydrogenase (EC 1.1.1.262), encoded by WP_000241259.1 or ECIAI1_RS00270.
- 3-Amino-2-oxopropyl phosphate + 1-deoxy-D-xylulose 5-phosphate → 2 H2O + H+ + Pyridoxine 5-phosphate + phosphate in the cytosol. pyridoxine 5-phosphate synthase (EC 2.6.99.2), encoded by 585034.5.2634.peg.
- O2 + Pyridoxine 5-phosphate → Hydrogen peroxide + Pyridoxal 5-phosphate in the cytosol. Pyridoxine 5-Phosphate Oxidase (EC 1.4.3.5), encoded by 585034.5.1667.peg.
- H2O + Pyridoxal 5-phosphate → phosphate + Pyridoxal in the cytosol. Pyridoxal 5-Phosphate Phosphatase (EC 3.1.3.74), encoded by 585034.5.730_16.peg.
- ATP + Pyridoxal → ADP + H+ + Pyridoxal 5-phosphate in the cytosol. Pyridoxal Kinase (EC 2.7.1.35), encoded by 585034.5.1665_11.peg or 585034.5.2439_11.peg.
- NAD+ + Pyridoxine 5-phosphate → H+ + NADH + Pyridoxal 5-phosphate in the cytosol. pyridoxine 5-phosphate oxidase (anaerboic (EC 1.4.3.5), no gene assigned.
- NAD+ + O-Phospho-4-hydroxy-L-threonine ⇌ 3-Amino-2-oxopropyl phosphate + CO2 + NADH in the cytosol. 4-(phosphonooxy)threonine:NAD oxidoreductase, encoded by WP_000241259.1 or ECIAI1_RS00270.
- ATP + Pyridoxamine → ADP + H+ + Pyridoxamine 5-phosphate in the cytosol. Pyridoxamine Kinase (EC 2.7.1.35), encoded by (ECIAI1_RS12485 or WP_000789751.1 or ECIAI1_RS08565) or (WP_000241660.1 or ECIAI1_RS00015).
- H2O + O2 + Pyridoxamine 5-phosphate → Hydrogen peroxide + Ammonium + Pyridoxal 5-phosphate in the cytosol. Pyridoxamine 5-Phosphate Oxidase (EC 1.4.3.5), encoded by ECIAI1_RS08575.
- ATP + Pyridoxine → ADP + H+ + Pyridoxine 5-phosphate in the cytosol. Pyridoxine Kinase (EC 2.7.1.35), encoded by (WP_000789751.1 or ECIAI1_RS08565 or ECIAI1_RS12485) or (ECIAI1_RS00015 or WP_000241660.1).

Genes: ECIAI1_RS00020, WP_000781063.1, WP_000241259.1, ECIAI1_RS00270, 585034.5.1397.peg, 585034.5.933.peg, 585034.5.1667.peg, 585034.5.2634.peg, 585034.5.2362_3.peg, 585034.5.54_6.peg, ECIAI1_RS08575, ECIAI1_RS12485, WP_000789751.1, ECIAI1_RS08565, WP_000241660.1, ECIAI1_RS00015, 585034.5.1665_11.peg, 585034.5.2439_11.peg, 585034.5.730_16.peg